One subsystem of Bacillus_SEED_model (Waschina/gapseqEval), a genome-scale metabolic model of an organism or community that the file does not name: 3 reactions and 4 genes.
The model file names no subsystems; reactions are grouped by the subsystem or pathway that their identifiers have in BiGG, VMH, KEGG or MetaCyc, so a group may be only a fragment of its pathway.

reaction | equation | compartment | EC | gene rule | PMID
3 Hydroxybutanoate NAD plus oxidoreductase | NAD + (R)-3-Hydroxybutanoate <-> NADH + H+ + Acetoacetate | cytosol_0 | 1.1.1.30 | 6666666.524380.peg.4177 | -
succinyl CoA acetoacetate CoA transferase | Succinyl-CoA + Acetoacetate <-> Succinate + Acetoacetyl-CoA | cytosol_0 | 2.8.3.5 | 6666666.524380.peg.4178 or 6666666.524380.peg.4179 | -
S 3 hydroxy 3 methylglutaryl CoA acetoacetate lyase acetyl CoA forming | HMG-CoA <-> Acetyl-CoA + Acetoacetate | cytosol_0 | 4.1.3.4 | 6666666.524380.peg.1966 | -

Subsystem: Synthesis and degradation of ketone bodies